AGORA2 Escherichia coli P02997067 6: Sulfur metabolism
Organism: Escherichia coli P02997067 6
8 reactions and 10 genes.

reaction | equation | compartment | EC | gene rule | PMID
Adenosine phosphosulfate reductase (Menaquinol) | Menaquinol 8 + Phosphoadenosine phosphosulfate -> 2 H+ + Menaquinone 8 + adenosine 3,5-bismonophosphate(4-) + Sulfite | cytosol | 1.8.4.8 | 1116131.3.3679_12.peg | -
sulfite reductase (NADPH2) | 5 H+ + 3 NADPH + Sulfite -> 3 H2O + Hydrogen sulfide + 3 NADP+ | cytosol | 1.8.1.2 | 1116131.3.3680_14.peg or 1116131.3.3681_15.peg | -
Thiosulfate Sulfurtransferase | hydrogen cyanide + thiosulfate(2-) <-> H+ + Sulfite + thiocyanate | cytosol | 2.8.1.1 | ECP029970676_RS22090 | -
Sulfate adenyltransferase | ATP + GTP + H2O + sulfate -> 5-adenylyl sulfate(2-) + GDP + phosphate + Diphosphate | cytosol | 2.7.7.4 | ECP029970676_RS18660 and ECP029970676_RS18665 | -
Taurine dioxygenase | 2-Oxoglutarate + O2 + Taurine -> Aminoacetaldehyde + CO2 + H+ + Sulfite + Succinate | cytosol | 1.14.11.17 | ECP029970676_RS04255 | -
FMN-dependent monooxygenase taurine | Reduced FMN + O2 + Taurine -> Aminoacetaldehyde + FMN + H2O + H+ + Sulfite | cytosol | - | ECP029970676_RS07190 | -
AMP,sulfite:thioredoxin-disulfide oxidoreductase(adenosine-5-phosphosulfate-forming) | H2O + Phosphoadenosine phosphosulfate + Reduced thioredoxin -> AMP + 2 H+ + phosphate + Sulfite + Oxidized thioredoxin | cytosol | 1.8.4.10 | ECP029970676_RS18720 and unknown gene | -
Thioredoxin reductase (EC 1.8.1.9) | H+ + NADPH + Oxidized thioredoxin <-> NADP+ + Reduced thioredoxin | cytosol | 1.8.1.9 | ECP029970676_RS06950 | -

Genes: 1116131.3.3679_12.peg, ECP029970676_RS18720, ECP029970676_RS18660, ECP029970676_RS18665, 1116131.3.3680_14.peg, 1116131.3.3681_15.peg, ECP029970676_RS04255, ECP029970676_RS07190, ECP029970676_RS22090, ECP029970676_RS06950